# Cardiolipin Biosynthesis CL(10:0/15:1(11Z)/15:1(11Z)/22:1(9Z)) (SMP0004108, PW004906)

Organism: Saccharomyces cerevisiae
Category: Metabolite Pathway / Metabolic

## Description
The biosynthesis of cardiolipin (CL) begins in the endoplasmic reticulum. Glycerone phosphate interacts with an NADPH resulting in the release of NADP and glycerol 3-phosphate. Glycerol 3-phosphate reacts with glycerol-3-phosphate O-acyltransferase resulting in the release of 1-acyl-sn-glycerol 3-phosphate (lysophosphatidic acid or LysoPA). The resulting compound reacts with an acyl-CoA via lysophosphatidate acyltransferase, resulting in the release of a phosphatidic acid (PA or 1,2-diacyl-sn-glycerol 3-phosphate). Phosphatidic acid is transported to the mitochondrial outer membrane. Once in, it gets transported into the mitochondrial inner membrane. The phosphatidic acid reacts with cytidine triphosphate through a phosphatidate cytidyltransferase resulting in the release of a CDP-diacylglycerol (CDP-DG). The resulting compound reacts with a glycerol 3-phosphate through a CDP-diacylglycerol-glycerol-3-phosphate 3-phosphatidyltransferase resulting in the release of cytidine monophosphate and phosphatidylglycerophosphate (PGP). PGP reacts with phosphatidylglycerophosphatase GEP4 resulting in the release of phosphatidylglycerol (PG). PG reacts with a CDP-DG through a cardiolipin synthase resulting in the release of CL and cytidine monophosphate. Cardiolipin remodelling begins with the removal of an acyl chain to form 1-monolysocardiolipin (1-MLCL) via the lipase Cld1p. This is followed by the enzyme Taz1p transferring an acyl chain from a phospholipid (e.g. phosphatidylcholine) to reform cardiolipin.

## Proteins
Glycerol-3-phosphate O-acyltransferase 2 (GPT2, P36148); Glycerol-3-phosphate O-acyltransferase 1 (SCT1, P32784); acyl-CoA:lyso-phospholipid acyltransferase (ALE1, Q08548); Probable 1-acyl-sn-glycerol-3-phosphate acyltransferase (SLC1, P33333); Lipase 4 (TGL4, P36165); Lysophosphatidic acid:oleoyl-CoA acyltransferase 1 (LOA1, Q06508); Lipase 5 (TGL5, Q12043); CDP-diacylglycerol--glycerol-3-phosphate 3-phosphatidyltransferase (PGS1, P25578); Phosphatidate cytidylyltransferase, mitochondrial (TAM41, P53230); Phosphatidylglycerophosphatase GEP4, mitochondrial (GEP4, P38812); Protein UPS1, mitochondrial (UPS1, Q05776); Mitochondrial distribution and morphology protein 34 (MDM34, P53083); Phosphatidate cytidylyltransferase (CDS1, P38221); Mitochondrial distribution and morphology protein 35 (MDM35, O60200); Maintenance of mitochondrial morphology protein 1 (MMM1, P41800); Mitochondrial distribution and morphology protein 10 (MDM10, P18409); Mitochondrial distribution and morphology protein 12 (MDM12, Q92328); Cardiolipin synthase (CMP-forming) (CRD1, Q07560); lipase Cldp1 (CENPK1137D_3078, N1P9W4); transacylase Taz1p (CENPK1137D_1833, N1NWI7)

## Metabolites
(2E)-Hexadecenoyl-CoA; 1-MLCL(0:0/16:0/16:0/16:0); 1-palmitoylglycerol 3-phosphate; 2-MLCL(16:0/16:0/16:0/0:0); CDP-DG(10:0/15:1(11Z)); CDP-DG(15:1(11Z)/22:1(9Z)); CL(10:0/15:1(11Z)/15:1(11Z)/22:1(9Z)); Coenzyme A; Cytidine monophosphate; Cytidine triphosphate; Glycerol 3-phosphate; Glycerone phosphate; Hydrogen Ion; NADP; NADPH; PA(10:0/15:1(11Z)); PG(16:0/16:0); PGP(16:0/16:0); Palmityl-CoA; Phosphate; Pyrophosphate; Water

## Reactions
1. Hydrogen Ion + Glycerone phosphate + NADPH => NADP + Glycerol 3-phosphate
2. (2E)-Hexadecenoyl-CoA + Glycerol 3-phosphate => Coenzyme A + 1-palmitoylglycerol 3-phosphate; catalyst: Glycerol-3-phosphate O-acyltransferase (GPT2, SCT1)
3. Palmityl-CoA + 1-palmitoylglycerol 3-phosphate => Coenzyme A + PA(10:0/15:1(11Z)); catalyst: oleoyl-CoA: lysophosphatidate acyltransferase (LOA1, ALE1, TGL4, SLC1, TGL5)
4. Transport: PA(10:0/15:1(11Z)) [Mitochondrial Outer Membrane] => PA(10:0/15:1(11Z)) [Inner Membrane]; transporter: Ups1/Mdm35p heterodimer (UPS1, MDM35)
5. Transport: PA(10:0/15:1(11Z)) [Endoplasmic Reticulum] => PA(10:0/15:1(11Z)) [Mitochondrial Outer Membrane]; transporter: ERMES COMPLEX (MMM1, MDM12, MDM10, MDM34)
6. Cytidine triphosphate + Hydrogen Ion + PA(10:0/15:1(11Z)) => Pyrophosphate + CDP-DG(10:0/15:1(11Z)); catalyst: Phosphatidate cytidylyltransferase (CDS1, TAM41); EC 2.7.7.41
7. Glycerol 3-phosphate + CDP-DG(10:0/15:1(11Z)) => Cytidine monophosphate + PGP(16:0/16:0) + Hydrogen Ion; catalyst: CDP-diacylglycerol--glycerol-3-phosphate 3-phosphatidyltransferase (PGS1); EC 2.7.8.5
8. Water + PGP(16:0/16:0) => PG(16:0/16:0) + Phosphate; catalyst: Phosphatidylglycerophosphatase GEP4, mitochondrial (GEP4); EC 3.1.3.27
9. PG(16:0/16:0) + CDP-DG(15:1(11Z)/22:1(9Z)) => Cytidine monophosphate + Hydrogen Ion + CL(10:0/15:1(11Z)/15:1(11Z)/22:1(9Z)); catalyst: Cardiolipin synthase (CMP-forming) (CRD1); EC 2.7.8.41
10. CL(10:0/15:1(11Z)/15:1(11Z)/22:1(9Z)) => CL(10:0/15:1(11Z)/15:1(11Z)/22:1(9Z)) (the change is not specified)
11. CL(10:0/15:1(11Z)/15:1(11Z)/22:1(9Z)) => 1-MLCL(0:0/16:0/16:0/16:0); catalyst: lipase Cldp1 (CENPK1137D_3078)
12. 1-MLCL(0:0/16:0/16:0/16:0) => 2-MLCL(16:0/16:0/16:0/0:0)
13. 2-MLCL(16:0/16:0/16:0/0:0) => 2-MLCL(16:0/16:0/16:0/0:0) (the change is not specified)
14. 2-MLCL(16:0/16:0/16:0/0:0) => CL(10:0/15:1(11Z)/15:1(11Z)/22:1(9Z)); catalyst: transacylase Taz1p (CENPK1137D_1833)

## References
PMID 8196651, PMID 7961476, PMID 15210723, PMID 7476212, PMID 8789261, PMID 9169874, PMID 11544256, PMID 8196765, PMID 24374639, PMID 7608137, PMID 1332308, PMID 8972579, PMID 8203164